Community_model_SEED_model (cshenry/fba_tools): Arginine and proline metabolism
Organism: an organism or community that the file does not name
59 reactions and 74 genes.
The model file names no subsystems; reactions are grouped by the subsystem or pathway that their identifiers have in BiGG, VMH, KEGG or MetaCyc, so a group may be only a fragment of its pathway.

1. Creatinine iminohydrolase c1 (rxn02090_c1), EC 3.5.4.1, 3.5.4.21
   H2O + H+ + Creatinine ⇌ NH3 + N-Methylhydantoin  (cytosol_1)
   Genes: CCESR16_IDBA.bin.002.genome.CDS.3066

2. 1 Pyrroline 4 hydroxy 2 carboxylate aminohydrolase decyclizing c1 (rxn01635_c1), EC 3.5.4.22
   NH3 + 2,5-Dioxopentanoate → H2O + H+ + 1-Pyrroline-4-hydroxy-2-carboxylate  (cytosol_1)
   Genes: CCESR16_IDBA.bin.002.genome.CDS.450

3. gamma-glutamyl-gamma aminobutyric acid dehydrogenase (rxn05127_c1), EC 1.2.1.-
   H2O + NADP + gamma-glutamyl-gamma-butyraldehyde → NADPH + 2 H+ + gamma-Glutamyl-GABA  (cytosol_1)
   Genes: CCESR16_IDBA.bin.002.genome.CDS.1079

4. N2 Acetyl L ornithine 2 oxoglutarate aminotransferase c1 (rxn01637_c1), EC 2.6.1.11
   2-Oxoglutarate + N-Acetylornithine ⇌ L-Glutamate + 2-Acetamido-5-oxopentanoate  (cytosol_1)
   Genes: CCESR16_IDBA.bin.002.genome.CDS.3588

5. ATP L glutamate 5 phosphotransferase c1 (rxn00179_c1), EC 2.7.2.11
   ATP + L-Glutamate ⇌ ADP + L-Glutamyl 5-phosphate  (cytosol_1)
   Genes: CCESR16_IDBA.bin.002.genome.CDS.3586

6. L glutamate 5 semialdehyde NADP plus 5 oxidoreductase phosphorylating c1 (rxn02373_c1), EC 1.2.1.41
   NADPH + H+ + L-Glutamyl 5-phosphate → NADP + Phosphate + L-Glutamate5-semialdehyde  (cytosol_1)
   Genes: CCESR16_IDBA.bin.002.genome.CDS.3587

7. L-glutamate 5-semialdehyde dehydratase (spontaneous) (rxn02374_c1)
   L-Glutamate5-semialdehyde → H2O + H+ + 1-Pyrroline-5-carboxylate  (cytosol_1)
   Genes: unknown gene

8. L Proline NADP plus 5 oxidoreductase c1 (rxn00931_c1), EC 1.5.1.2
   NADP + L-Proline ⇌ NADPH + 2 H+ + 1-Pyrroline-5-carboxylate  (cytosol_1)
   Genes: CCESR16_IDBA.bin.002.genome.CDS.1473

9. L Proline NAD plus 5 oxidoreductase c1 (rxn00929_c1), EC 1.5.1.2
   NAD + L-Proline ⇌ NADH + 2 H+ + 1-Pyrroline-5-carboxylate  (cytosol_1)
   Genes: CCESR16_IDBA.bin.002.genome.CDS.1473

10. L Ornithine 2 oxo acid aminotransferase c1 (rxn00467_c1), EC 2.6.1.13
   2-Oxoglutarate + Ornithine ⇌ L-Glutamate + L-Glutamate5-semialdehyde  (cytosol_1)
   Genes: CCESR16_IDBA.bin.002.genome.CDS.2627

11. L Glutamate 5 semialdehyde NAD plus oxidoreductase c1 (rxn00183_c1), EC 1.2.1.88, 1.5.1.12
   H2O + NAD + L-Glutamate5-semialdehyde → NADH + L-Glutamate + 2 H+  (cytosol_1)
   Genes: CCESR16_IDBA.bin.002.genome.CDS.1944

12. 4 Guanidinobutanamide amidohydrolase c1 (rxn02275_c1), EC 3.5.1.4
   H2O + 4-Guanidinobutanamide → NH3 + 4-Guanidinobutanoate  (cytosol_1)
   Genes: CCESR16_IDBA.bin.002.genome.CDS.4060 or CCESR16_IDBA.bin.002.genome.CDS.3572

13. L Arginine 4 aminobutanoate amidinotransferase c1 (rxn01461_c1), EC 2.1.4.1
   L-Arginine + GABA ⇌ Ornithine + 4-Guanidinobutanoate  (cytosol_1)
   Genes: CCESR16_IDBA.bin.002.genome.CDS.970 or CCESR16_IDBA.bin.002.genome.CDS.2934

14. L ornithine carboxy lyase putrescine forming c1 (rxn00470_c1), EC 4.1.1.17
   Ornithine + H+ → CO2 + Putrescine  (cytosol_1)
   Genes: CCESR16_IDBA.bin.002.genome.CDS.3009

15. N2 Acetyl L ornithine amidohydrolase c1 (rxn00469_c1), EC 3.5.1.14, 3.5.1.16
   H2O + N-Acetylornithine ⇌ Acetate + Ornithine  (cytosol_1)
   Genes: CCESR16_IDBA.bin.002.genome.CDS.3583 or CCESR16_IDBA.bin.002.genome.CDS.3244

16. Carbamoyl phosphate L ornithine carbamoyltransferase c1 (rxn01019_c1), EC 2.1.3.3
   Ornithine + Carbamoylphosphate → Phosphate + H+ + Citrulline  (cytosol_1)
   Genes: CCESR16_IDBA.bin.002.genome.CDS.3585

17. L arginine carboxy lyase agmatine forming c1 (rxn00405_c1), EC 4.1.1.19
   L-Arginine + H+ → CO2 + Agmatine  (cytosol_1)
   Genes: CCESR16_IDBA.bin.002.genome.CDS.2930

18. Agmatine iminohydrolase c1 (rxn01029_c1), EC 3.5.3.12
   H2O + Agmatine → NH3 + N-Carbamoylputrescine  (cytosol_1)
   Genes: CCESR16_IDBA.bin.002.genome.CDS.3569

19. ATP N acetyl L glutamate 5 phosphotransferase c1 (rxn01917_c1), EC 2.7.2.8
   ATP + N-Acetyl-L-glutamate ⇌ ADP + n-acetylglutamyl-phosphate  (cytosol_1)
   Genes: CCESR16_IDBA.bin.002.genome.CDS.3584 or CCESR16_IDBA.bin.002.genome.CDS.3584

20. N acetyl L glutamate 5 semialdehyde NADP plus 5 oxidoreductase phosphrylating c1 (rxn02465_c1), EC 1.2.1.38
   NADPH + H+ + n-acetylglutamyl-phosphate → NADP + Phosphate + 2-Acetamido-5-oxopentanoate  (cytosol_1)
   Genes: CCESR16_IDBA.bin.002.genome.CDS.3589

21. 4 Aminobutyraldehyde NAD plus oxidoreductase c1 (rxn01459_c1), EC 1.2.1.3
   H2O + NADP + 4-Aminobutanal → NADPH + 2 H+ + GABA  (cytosol_1)
   Genes: CCESR16_IDBA.bin.002.genome.CDS.4225 or CCESR16_IDBA.bin.002.genome.CDS.2676

22. 4 aminobutanal NAD plus 1 oxidoreductase c1 (rxn01851_c1), EC 1.2.1.-, 1.2.1.19, 1.2.1.3
   H2O + NAD + 4-Aminobutanal → NADH + 2 H+ + GABA  (cytosol_1)
   Genes: (CCESR16_IDBA.bin.002.genome.CDS.2676 or CCESR16_IDBA.bin.002.genome.CDS.4225) or CCESR16_IDBA.bin.002.genome.CDS.1079

23. rxn05126 (rxn05126_c1), EC 1.2.1.-
   H2O + NAD + gamma-glutamyl-gamma-butyraldehyde → NADH + 2 H+ + gamma-Glutamyl-GABA  (cytosol_1)
   Genes: CCESR16_IDBA.bin.002.genome.CDS.1079

24. Creatinine iminohydrolase c2 (rxn02090_c2), EC 3.5.4.1, 3.5.4.21
   H2O + H+ + Creatinine ⇌ NH3 + N-Methylhydantoin  (cytosol_2)
   Genes: CCESR16_IDBA.bin.001.genome.CDS.1398

25. 1 Pyrroline 4 hydroxy 2 carboxylate aminohydrolase decyclizing c2 (rxn01635_c2), EC 3.5.4.22
   NH3 + 2,5-Dioxopentanoate → H2O + H+ + 1-Pyrroline-4-hydroxy-2-carboxylate  (cytosol_2)
   Genes: CCESR16_IDBA.bin.001.genome.CDS.5114 or CCESR16_IDBA.bin.001.genome.CDS.2725

26. gamma-glutamyl-gamma aminobutyric acid dehydrogenase (rxn05127_c2), EC 1.2.1.-
   H2O + NADP + gamma-glutamyl-gamma-butyraldehyde → NADPH + 2 H+ + gamma-Glutamyl-GABA  (cytosol_2)
   Genes: CCESR16_IDBA.bin.001.genome.CDS.3624

27. N2 Acetyl L ornithine 2 oxoglutarate aminotransferase c2 (rxn01637_c2), EC 2.6.1.11
   2-Oxoglutarate + N-Acetylornithine ⇌ L-Glutamate + 2-Acetamido-5-oxopentanoate  (cytosol_2)
   Genes: CCESR16_IDBA.bin.001.genome.CDS.6047

28. ATP L glutamate 5 phosphotransferase c2 (rxn00179_c2), EC 2.7.2.11
   ATP + L-Glutamate ⇌ ADP + L-Glutamyl 5-phosphate  (cytosol_2)
   Genes: CCESR16_IDBA.bin.001.genome.CDS.3811

29. L glutamate 5 semialdehyde NADP plus 5 oxidoreductase phosphorylating c2 (rxn02373_c2), EC 1.2.1.41
   NADPH + H+ + L-Glutamyl 5-phosphate → NADP + Phosphate + L-Glutamate5-semialdehyde  (cytosol_2)
   Genes: CCESR16_IDBA.bin.001.genome.CDS.3297

30. L-glutamate 5-semialdehyde dehydratase (spontaneous) (rxn02374_c2)
   L-Glutamate5-semialdehyde → H2O + H+ + 1-Pyrroline-5-carboxylate  (cytosol_2)
   Genes: unknown gene

31. Proline dehydrogenase c2 (rxn09188_c2), EC 1.5.99.8
   FAD + L-Proline ⇌ FADH2 + 1-Pyrroline-5-carboxylate  (cytosol_2)
   Genes: CCESR16_IDBA.bin.001.genome.CDS.4664

32. L Proline NADP plus 5 oxidoreductase c2 (rxn00931_c2), EC 1.5.1.2
   NADP + L-Proline ⇌ NADPH + 2 H+ + 1-Pyrroline-5-carboxylate  (cytosol_2)
   Genes: CCESR16_IDBA.bin.001.genome.CDS.4926

33. L Proline NAD plus 5 oxidoreductase c2 (rxn00929_c2), EC 1.5.1.2
   NAD + L-Proline ⇌ NADH + 2 H+ + 1-Pyrroline-5-carboxylate  (cytosol_2)
   Genes: CCESR16_IDBA.bin.001.genome.CDS.4926

34. L Glutamate 5 semialdehyde NAD plus oxidoreductase c2 (rxn00183_c2), EC 1.2.1.88, 1.5.1.12
   H2O + NAD + L-Glutamate5-semialdehyde → NADH + L-Glutamate + 2 H+  (cytosol_2)
   Genes: CCESR16_IDBA.bin.001.genome.CDS.4664

35. acetyl CoA L glutamate N acetyltransferase c2 (rxn00192_c2), EC 2.3.1.1
   Acetyl-CoA + L-Glutamate → CoA + H+ + N-Acetyl-L-glutamate  (cytosol_2)
   Genes: CCESR16_IDBA.bin.001.genome.CDS.4406 or CCESR16_IDBA.bin.001.genome.CDS.3827

36. N2 Acetyl L ornithine L glutamate N acetyltransferase c2 (rxn01636_c2), EC 2.3.1.35
   L-Glutamate + N-Acetylornithine ⇌ Ornithine + N-Acetyl-L-glutamate  (cytosol_2)
   Genes: CCESR16_IDBA.bin.001.genome.CDS.3827

37. L ornithine carboxy lyase putrescine forming c2 (rxn00470_c2), EC 4.1.1.17
   Ornithine + H+ → CO2 + Putrescine  (cytosol_2)
   Genes: CCESR16_IDBA.bin.001.genome.CDS.4425 or CCESR16_IDBA.bin.001.genome.CDS.4799

38. L ornithine ammonia lyase cyclizing L proline forming c2 (rxn00471_c2), EC 4.3.1.12
   Ornithine → NH3 + L-Proline  (cytosol_2)
   Genes: CCESR16_IDBA.bin.001.genome.CDS.2590 or CCESR16_IDBA.bin.001.genome.CDS.3830 or CCESR16_IDBA.bin.001.genome.CDS.4253 or CCESR16_IDBA.bin.001.genome.CDS.561

39. L Proline 2 oxoglutarate oxygen oxidoreductase 4 hydroxylating c2 (rxn00932_c2), EC 1.14.11.2, 1.14.11.57
   O2 + 2-Oxoglutarate + L-Proline → CO2 + Succinate + trans-4-Hydroxy-L-proline  (cytosol_2)
   Genes: CCESR16_IDBA.bin.001.genome.CDS.2047 or CCESR16_IDBA.bin.001.genome.CDS.3461

40. N succinyl L glutamate amidohydrolase c2 (rxn00291_c2), EC 3.5.1.96
   H2O + N-Succinyl-L-glutamate ⇌ L-Glutamate + Succinate  (cytosol_2)
   Genes: CCESR16_IDBA.bin.001.genome.CDS.3387 or CCESR16_IDBA.bin.001.genome.CDS.3387

41. trans 4 Hydroxy L proline 2 epimerase c2 (rxn02360_c2), EC 5.1.1.8
   trans-4-Hydroxy-L-proline ⇌ cis-4-Hydroxy-D-proline  (cytosol_2)
   Genes: CCESR16_IDBA.bin.001.genome.CDS.5112

42. cis 4 Hydroxy D proline oxygen oxidoreductase deaminating c2 (rxn02946_c2), EC 1.4.3.3
   O2 + cis-4-Hydroxy-D-proline → H2O2 + H+ + 1-Pyrroline-4-hydroxy-2-carboxylate  (cytosol_2)
   Genes: CCESR16_IDBA.bin.001.genome.CDS.5111

43. trans 4 Hydroxy L proline acceptor oxidoreductase c2 (rxn02359_c2), EC 1.5.-.-
   FAD + trans-4-Hydroxy-L-proline ⇌ FADH2 + 3-Hydroxy-L-1-pyrroline-5-carboxylate  (cytosol_2)
   Genes: CCESR16_IDBA.bin.001.genome.CDS.4664 or CCESR16_IDBA.bin.001.genome.CDS.3292

44. proline racemase c2 (rxn00933_c2), EC 5.1.1.4
   L-Proline ⇌ D-Proline  (cytosol_2)
   Genes: CCESR16_IDBA.bin.001.genome.CDS.5112

45. D Proline oxygen oxidoreductase c2 (rxn02071_c2), EC 1.4.3.3
   O2 + D-Proline → H2O2 + H+ + 1-Pyrroline-2-carboxylate  (cytosol_2)
   Genes: CCESR16_IDBA.bin.001.genome.CDS.5111

46. N2 Acetyl L ornithine amidohydrolase c2 (rxn00469_c2), EC 3.5.1.14, 3.5.1.16
   H2O + N-Acetylornithine ⇌ Acetate + Ornithine  (cytosol_2)
   Genes: (CCESR16_IDBA.bin.001.genome.CDS.5290 or CCESR16_IDBA.bin.001.genome.CDS.4066) or CCESR16_IDBA.bin.001.genome.CDS.1828

47. L Arginine 4 aminobutanoate amidinotransferase c2 (rxn01461_c2), EC 2.1.4.1
   L-Arginine + GABA ⇌ Ornithine + 4-Guanidinobutanoate  (cytosol_2)
   Genes: CCESR16_IDBA.bin.001.genome.CDS.4768 or CCESR16_IDBA.bin.001.genome.CDS.4757

48. Carbamoyl phosphate L ornithine carbamoyltransferase c2 (rxn01019_c2), EC 2.1.3.3
   Ornithine + Carbamoylphosphate → Phosphate + H+ + Citrulline  (cytosol_2)
   Genes: CCESR16_IDBA.bin.001.genome.CDS.6048 or CCESR16_IDBA.bin.001.genome.CDS.4344

49. 4 Guanidinobutanoate amidinohydrolase c2 (rxn01462_c2), EC 3.5.3.7
   H2O + 4-Guanidinobutanoate ⇌ Urea + GABA  (cytosol_2)
   Genes: CCESR16_IDBA.bin.001.genome.CDS.1780 or CCESR16_IDBA.bin.001.genome.CDS.3150 or CCESR16_IDBA.bin.001.genome.CDS.3093 or CCESR16_IDBA.bin.001.genome.CDS.5013

50. ATP N acetyl L glutamate 5 phosphotransferase c2 (rxn01917_c2), EC 2.7.2.8
   ATP + N-Acetyl-L-glutamate ⇌ ADP + n-acetylglutamyl-phosphate  (cytosol_2)
   Genes: CCESR16_IDBA.bin.001.genome.CDS.3687 or CCESR16_IDBA.bin.001.genome.CDS.3687

51. N acetyl L glutamate 5 semialdehyde NADP plus 5 oxidoreductase phosphrylating c2 (rxn02465_c2), EC 1.2.1.38
   NADPH + H+ + n-acetylglutamyl-phosphate → NADP + Phosphate + 2-Acetamido-5-oxopentanoate  (cytosol_2)
   Genes: CCESR16_IDBA.bin.001.genome.CDS.5078 or CCESR16_IDBA.bin.001.genome.CDS.5241

52. 4 Guanidinobutanamide amidohydrolase c2 (rxn02275_c2), EC 3.5.1.4
   H2O + 4-Guanidinobutanamide → NH3 + 4-Guanidinobutanoate  (cytosol_2)
   Genes: CCESR16_IDBA.bin.001.genome.CDS.1838

53. L arginine carboxy lyase agmatine forming c2 (rxn00405_c2), EC 4.1.1.19
   L-Arginine + H+ → CO2 + Agmatine  (cytosol_2)
   Genes: CCESR16_IDBA.bin.001.genome.CDS.4425

54. L Arginine amidinohydrolase c2 (rxn00394_c2), EC 3.5.3.1
   H2O + L-Arginine → Ornithine + Urea  (cytosol_2)
   Genes: CCESR16_IDBA.bin.001.genome.CDS.78

55. carbamoyl phosphate N2 acetyl L ornithine carbamoyltransferase c2 (rxn05012_c2), EC 2.1.3.9
   Carbamoylphosphate + N-Acetylornithine → Phosphate + H+ + N-Acetyl-L-citrulline  (cytosol_2)
   Genes: CCESR16_IDBA.bin.001.genome.CDS.5137

56. 4 Aminobutyraldehyde NAD plus oxidoreductase c2 (rxn01459_c2), EC 1.2.1.3
   H2O + NADP + 4-Aminobutanal → NADPH + 2 H+ + GABA  (cytosol_2)
   Genes: CCESR16_IDBA.bin.001.genome.CDS.1587 or CCESR16_IDBA.bin.001.genome.CDS.2178 or CCESR16_IDBA.bin.001.genome.CDS.5248 or CCESR16_IDBA.bin.001.genome.CDS.1430 or CCESR16_IDBA.bin.001.genome.CDS.380 or CCESR16_IDBA.bin.001.genome.CDS.2002 or CCESR16_IDBA.bin.001.genome.CDS.1309

57. 4 aminobutanal NAD plus 1 oxidoreductase c2 (rxn01851_c2), EC 1.2.1.-, 1.2.1.19, 1.2.1.3
   H2O + NAD + 4-Aminobutanal → NADH + 2 H+ + GABA  (cytosol_2)
   Genes: (CCESR16_IDBA.bin.001.genome.CDS.1309 or CCESR16_IDBA.bin.001.genome.CDS.2002 or CCESR16_IDBA.bin.001.genome.CDS.380 or CCESR16_IDBA.bin.001.genome.CDS.1430 or CCESR16_IDBA.bin.001.genome.CDS.2178 or CCESR16_IDBA.bin.001.genome.CDS.5248 or CCESR16_IDBA.bin.001.genome.CDS.1587) or CCESR16_IDBA.bin.001.genome.CDS.3624

58. rxn05126 (rxn05126_c2), EC 1.2.1.-
   H2O + NAD + gamma-glutamyl-gamma-butyraldehyde → NADH + 2 H+ + gamma-Glutamyl-GABA  (cytosol_2)
   Genes: CCESR16_IDBA.bin.001.genome.CDS.3624

59. urea 1 carboxylate amidohydrolase c2 (rxn00002_c2), EC 3.5.1.54
   H2O + 3 H+ + Allophanate → 2 CO2 + 2 NH3  (cytosol_2)
   Genes: CCESR16_IDBA.bin.001.genome.CDS.4157 or ((CCESR16_IDBA.bin.001.genome.CDS.4933 or CCESR16_IDBA.bin.001.genome.CDS.487) and (CCESR16_IDBA.bin.001.genome.CDS.4933 or CCESR16_IDBA.bin.001.genome.CDS.486))

Genes: CCESR16_IDBA.bin.002.genome.CDS.3586, CCESR16_IDBA.bin.002.genome.CDS.3066, CCESR16_IDBA.bin.002.genome.CDS.3009, CCESR16_IDBA.bin.002.genome.CDS.450, CCESR16_IDBA.bin.002.genome.CDS.1079, CCESR16_IDBA.bin.002.genome.CDS.3588, CCESR16_IDBA.bin.002.genome.CDS.4060, CCESR16_IDBA.bin.002.genome.CDS.3572, CCESR16_IDBA.bin.002.genome.CDS.2930, CCESR16_IDBA.bin.002.genome.CDS.3584, CCESR16_IDBA.bin.002.genome.CDS.1473, CCESR16_IDBA.bin.002.genome.CDS.3583, CCESR16_IDBA.bin.002.genome.CDS.3244, CCESR16_IDBA.bin.002.genome.CDS.970, CCESR16_IDBA.bin.002.genome.CDS.2934, CCESR16_IDBA.bin.002.genome.CDS.4225, CCESR16_IDBA.bin.002.genome.CDS.2676, CCESR16_IDBA.bin.002.genome.CDS.3587, CCESR16_IDBA.bin.002.genome.CDS.2627, CCESR16_IDBA.bin.002.genome.CDS.3589, CCESR16_IDBA.bin.002.genome.CDS.1944, CCESR16_IDBA.bin.002.genome.CDS.3569, CCESR16_IDBA.bin.002.genome.CDS.3585, CCESR16_IDBA.bin.001.genome.CDS.5112, CCESR16_IDBA.bin.001.genome.CDS.3811, CCESR16_IDBA.bin.001.genome.CDS.4406, CCESR16_IDBA.bin.001.genome.CDS.3827, CCESR16_IDBA.bin.001.genome.CDS.1398, CCESR16_IDBA.bin.001.genome.CDS.4425, CCESR16_IDBA.bin.001.genome.CDS.4799, CCESR16_IDBA.bin.001.genome.CDS.5114, CCESR16_IDBA.bin.001.genome.CDS.2725, CCESR16_IDBA.bin.001.genome.CDS.3624, CCESR16_IDBA.bin.001.genome.CDS.2590, CCESR16_IDBA.bin.001.genome.CDS.3830, CCESR16_IDBA.bin.001.genome.CDS.4253, CCESR16_IDBA.bin.001.genome.CDS.561, CCESR16_IDBA.bin.001.genome.CDS.4664, CCESR16_IDBA.bin.001.genome.CDS.5111, CCESR16_IDBA.bin.001.genome.CDS.6047, CCESR16_IDBA.bin.001.genome.CDS.1838, CCESR16_IDBA.bin.001.genome.CDS.1780, CCESR16_IDBA.bin.001.genome.CDS.3150, CCESR16_IDBA.bin.001.genome.CDS.3093, CCESR16_IDBA.bin.001.genome.CDS.5013, CCESR16_IDBA.bin.001.genome.CDS.3687, CCESR16_IDBA.bin.001.genome.CDS.78, CCESR16_IDBA.bin.001.genome.CDS.4926, CCESR16_IDBA.bin.001.genome.CDS.5137, CCESR16_IDBA.bin.001.genome.CDS.5290, CCESR16_IDBA.bin.001.genome.CDS.4066, CCESR16_IDBA.bin.001.genome.CDS.1828, CCESR16_IDBA.bin.001.genome.CDS.3292, CCESR16_IDBA.bin.001.genome.CDS.4768, CCESR16_IDBA.bin.001.genome.CDS.4757, CCESR16_IDBA.bin.001.genome.CDS.3387, CCESR16_IDBA.bin.001.genome.CDS.1587, CCESR16_IDBA.bin.001.genome.CDS.2178, CCESR16_IDBA.bin.001.genome.CDS.5248, CCESR16_IDBA.bin.001.genome.CDS.1430, CCESR16_IDBA.bin.001.genome.CDS.380, CCESR16_IDBA.bin.001.genome.CDS.2002, CCESR16_IDBA.bin.001.genome.CDS.1309, CCESR16_IDBA.bin.001.genome.CDS.2047, CCESR16_IDBA.bin.001.genome.CDS.3461, CCESR16_IDBA.bin.001.genome.CDS.3297, CCESR16_IDBA.bin.001.genome.CDS.5078, CCESR16_IDBA.bin.001.genome.CDS.5241, CCESR16_IDBA.bin.001.genome.CDS.4157, CCESR16_IDBA.bin.001.genome.CDS.4933, CCESR16_IDBA.bin.001.genome.CDS.487, CCESR16_IDBA.bin.001.genome.CDS.486, CCESR16_IDBA.bin.001.genome.CDS.6048, CCESR16_IDBA.bin.001.genome.CDS.4344